Arginine and proline metabolism in Staphylococcus aureus subsp aureus CIG1500
Subsystem of AGORA2 Staphylococcus aureus subsp aureus CIG1500, a genome-scale metabolic model of Staphylococcus aureus subsp aureus CIG1500, version 2.01. It holds 22 reactions and 25 genes.

- 5-Deoxyadenosine + H2O -> 5-deoxyribose + Adenine in the cytosol. 5-deoxyadenosine nuclosidase, no gene assigned.
- N(2)-acetyl-L-ornithine + 2-Oxoglutarate <-> 2-acetamido-5-oxopentanoate + L-glutamate in the cytosol. acetylornithine transaminase (EC 2.6.1.11), encoded by 931437.3.906_7.peg. MetaNetX MNXR30610.
- N(2)-acetyl-L-ornithine + L-glutamate <-> N-acetyl-L-glutamate(2-) + Ornithine in the cytosol. ornithine transacetylase (EC 2.3.1.35), encoded by 931437.3.2766_17.peg. MetaNetX MNXR32051.
- N-acetyl-L-glutamate(2-) + ATP -> N-acetyl-L-gamma-glutamyl phosphate(3-) + ADP in the cytosol. acetylglutamate kinase (EC 2.7.2.8), encoded by 931437.3.905_19_1.peg. MetaNetX MNXR382.
- 2-Oxoglutarate + Ornithine -> L-Glutamate 5-semialdehyde + L-glutamate in the cytosol. ornithine transaminase (EC 2.6.1.13), encoded by DH58_RS08515. MetaNetX MNXR32050.
- S-Adenosyl-L-methionine + H+ -> S-Adenosylmethioninamine + CO2 in the cytosol. Adenosylmethionine Decarboxylase (EC 4.1.1.50), no gene assigned. Rhea 15984; KEGG R00178; MetaNetX MNXR95455.
- Allophanate + H2O + 3 H+ -> 2 CO2 + 2 Ammonium in the cytosol. allophanate hydrolase (EC 3.5.1.54), encoded by (DH58_RS16690 or DH58_RS11480) and (DH58_RS11475 or DH58_RS16695). MetaNetX MNXR81667.
- 4-Guanidinobutanamide + H2O -> 4-Guanidinobutanoate + Ammonium in the cytosol. amidase (EC 3.5.1.4), encoded by DH58_RS18480. MetaNetX MNXR81677.
- H2O + 2-Phenylacetamide -> Ammonium + phenylacetate in the cytosol. amidase (EC 3.5.1.4), encoded by DH58_RS18480. MetaNetX MNXR81678.
- Acetamide + H2O -> Acetate + Ammonium in the cytosol. amidase (EC 3.5.1.4), encoded by DH58_RS18480. MetaNetX MNXR81680.
- Acrylamide + H2O -> acrylate + Ammonium in the cytosol. amidase (EC 3.5.1.4), encoded by DH58_RS18480. MetaNetX MNXR81681.
- L-arginine + H2O -> L-citrulline + Ammonium in the cytosol. Arginine deiminase (EC 3.5.3.6), encoded by DH58_RS07200. MetaNetX MNXR81722.
- ATP + CO2 + Ammonium <-> ADP + Carbamoyl phosphate + 2 H+ in the cytosol. Carbamate kinase (EC 2.7.2.2), encoded by DH58_RS07185 or DH58_RS13960. MetaNetX MNXR81878.
- 2-Oxoglutarate + erythro-4-hydroxy-L-glutamate(1-) -> 4-hydroxy-2-oxoglutarate(2-) + L-glutamate in the cytosol. L-Erythro-4-Hydroxyglutamate:2-Oxoglutarate Aminotransferase (EC 2.6.1.1), encoded by DH58_RS13075 or DH58_RS06550. MetaNetX MNXR33771.
- 5-Methylthioadenosine + H2O -> 5-Methylthio-D-ribose + Adenine in the cytosol. methylthioadenosine nucleosidase (EC 3.2.2.16), encoded by DH58_RS16640 and DH58_RS16640. MetaNetX MNXR3638.
- L-arginine + H+ + NADPH + O2 -> H2O + NADP+ + N-(omega)-Hydroxyarginine in the cytosol. Nitric Oxide Synthase (Intermediate Forming) (EC 1.14.13.39), encoded by DH58_RS13195. MetaNetX MNXR102006.
- NADPH + 2 N-(omega)-Hydroxyarginine + 2 O2 -> 2 L-citrulline + 2 H2O + H+ + NADP+ + 2 Nitric oxide in the cytosol. N-(omega)-Hydroxyarginine,NADPH:oxygen oxidoreductase (nitric-oxide-forming) (EC 1.14.13.165), encoded by DH58_RS13195. MetaNetX MNXR79457.
- NADP+ + L-proline <-> 1-Pyrroline-5-carboxylate + 2 H+ + NADPH in the cytosol. L-ProlineNADP+ 5-oxidoreductase (EC 1.5.1.2), encoded by DH58_RS16160. MetaNetX MNXR7299.
- NAD+ + L-proline -> 1-Pyrroline-5-carboxylate + 2 H+ + NADH in the cytosol. L-ProlineNAD+ 5-Oxidoreductase (EC 1.5.1.2, 1.5.99.8), encoded by DH58_RS16160. Rhea 14108; KEGG R01248; MetaNetX MNXR102303.
- FAD + L-proline -> 1-Pyrroline-5-carboxylate + FADH2 + H+ in the cytosol. Proline Dehydrogenase (EC 1.5.-.-, 1.5.99.8), encoded by DH58_RS17580. KEGG R10507; MetaNetX MNXR103187.
- trans-4-hydroxy-L-proline + FAD <-> L-1-Pyrroline-3-hydroxy-5-carboxylate + FADH2 + H+ in the cytosol. Proline dehydrogenase (trans-4-Hydroxy-L-proline) (EC 1.5.99.8), encoded by DH58_RS17580. MetaNetX MNXR85051.
- H2O + 2 H+ + Urea -> CO2 + 2 Ammonium in the cytosol. urease (EC 3.5.1.5), encoded by (DH58_RS05360 and DH58_RS05365 and DH58_RS05370) or (DH58_RS05390 and DH58_RS05385 and DH58_RS05375 and DH58_RS05380). MetaNetX MNXR84402.